One subsystem of Arnold2014_WT_cold_Loopless_100140 (HAHerrmann/FluxSamplingCol0Fum2), a genome-scale metabolic model of Arabidopsis thaliana: 124 reactions.

1. SO4 diffusion
   Sulfate [cytosol] => Sulfate [chloroplast] Closed in the default model.

2. NO2 transporter
   Nitrite [cytosol] => Nitrite [chloroplast]

3. Nucleotide transporter
   ADP [chloroplast] + Orthophosphate [chloroplast] + ATP [cytosol] => Orthophosphate [cytosol] + ATP [chloroplast] + ADP [cytosol]

4. ADP/ATP carrier
   Orthophosphate [cytosol] + ADP [cytosol] + ATP [mitochondrion] => ATP [cytosol] + Orthophosphate [mitochondrion] + ADP [mitochondrion]

5. Brittle1 protein transporter
   Adenosine 5-phosphate [chloroplast] => Adenosine 5-phosphate [cytosol] Closed in the default model.

6. NAD transporter
   NAD+ [cytosol] + Adenosine 5-phosphate [chloroplast] <=> NAD+ [chloroplast] + Adenosine 5-phosphate [cytosol]

7. Brittle1 protein transporter
   ADP [chloroplast] => ADP [cytosol] Closed in the default model.

8. Brittle1 protein transporter
   ATP [chloroplast] => ATP [cytosol]

9. NAD transporter
   ADP [chloroplast] + NAD+ [cytosol] <=> ADP [cytosol] + NAD+ [chloroplast]

10. TP/Pi translocator
   3-Phosphoglycerate [chloroplast] + Orthophosphate [cytosol] => 3-Phosphoglycerate [cytosol] + Orthophosphate [chloroplast]

11. TP/Pi translocator
   Glyceraldehyde 3-phosphate [chloroplast] + Orthophosphate [cytosol] => Orthophosphate [chloroplast] + Glyceraldehyde 3-phosphate [cytosol]

12. TP/Pi translocator
   Orthophosphate [cytosol] + Dihydroxyacetone phosphate [chloroplast] => Orthophosphate [chloroplast] + Dihydroxyacetone phosphate [cytosol] Closed in the default model.

13. PEP/Pi translocator
   Phosphoenolpyruvate [cytosol] + Orthophosphate [chloroplast] => Orthophosphate [cytosol] + Phosphoenolpyruvate [chloroplast] Closed in the default model.

14. GCA/GCEA shuffle
   Glycolate [chloroplast] => Glycolate [cytosol]

15. GCA diffusion
   Glycolate [cytosol] <=> Glycolate [peroxisome]

16. GCA/GCEA shuffle
   Glycerate [cytosol] => Glycerate [chloroplast]

17. G6P exporter
   Glucose 6-phosphate [cytosol] + Orthophosphate [chloroplast] <=> Orthophosphate [cytosol] + Glucose 6-phosphate [chloroplast]

18. Glc transporter
   Glucose [chloroplast] => Glucose [cytosol]

19. Mas exporter
   Maltose [chloroplast] => Maltose [cytosol] Closed in the default model.

20. Polyol transporter 5
   Ribose [cytosol] => Ribose [chloroplast]

21. Dicarboxylate carrier
   Succinate [cytosol] + Orthophosphate [mitochondrion] => Orthophosphate [cytosol] + Succinate [mitochondrion] Closed in the default model.

22. Di-/ri-carboxylate carrier
   alpha-Ketoglutarate, 2-Oxoglutarate [cytosol] + Citrate [mitochondrion] <=> Citrate [cytosol] + alpha-Ketoglutarate, 2-Oxoglutarate [mitochondrion]

23. Di-/ri-carboxylate carrier
   alpha-Ketoglutarate, 2-Oxoglutarate [cytosol] + Isocitrate [mitochondrion] <=> alpha-Ketoglutarate, 2-Oxoglutarate [mitochondrion] + Isocitrate [cytosol]

24. Di-/ri-carboxylate carrier
   Isocitrate [mitochondrion] + Oxaloacetate [cytosol] <=> Isocitrate [cytosol] + Oxaloacetate [mitochondrion]

25. Di-/ri-carboxylate carrier
   cis-Aconitate [mitochondrion] + alpha-Ketoglutarate, 2-Oxoglutarate [cytosol] => alpha-Ketoglutarate, 2-Oxoglutarate [mitochondrion] + cis-Aconitate [cytosol] Closed in the default model.

26. Di-/ri-carboxylate carrier
   Citrate [mitochondrion] + Oxaloacetate [cytosol] => Citrate [cytosol] + Oxaloacetate [mitochondrion] Closed in the default model.

27. Di-/ri-carboxylate carrier
   cis-Aconitate [mitochondrion] + Oxaloacetate [cytosol] => Oxaloacetate [mitochondrion] + cis-Aconitate [cytosol] Closed in the default model.

28. Di-/ri-carboxylate carrier
   Citrate [mitochondrion] + Succinate [cytosol] => Succinate [mitochondrion] + Citrate [cytosol] Closed in the default model.

29. Di-/ri-carboxylate carrier
   Succinate [cytosol] + Isocitrate [mitochondrion] => Succinate [mitochondrion] + Isocitrate [cytosol] Closed in the default model.

30. Di-/ri-carboxylate carrier
   Succinate [cytosol] + cis-Aconitate [mitochondrion] => cis-Aconitate [cytosol] + Succinate [mitochondrion] Closed in the default model.

31. SCA/Fum carrier
   Succinate [cytosol] + Fumarate [mitochondrion] => Succinate [mitochondrion] + Fumarate [cytosol]

32. B0,+-type amino acid transporter 1
   GABA, 4-Aminobutyrate [cytosol] <=> GABA, 4-Aminobutyrate [mitochondrion]

33. Pro uniporter
   Proline [cytosol] => Proline [mitochondrion]

34. P5C exporter
   1-Pyrroline-5-carboxylate [chloroplast] => 1-Pyrroline-5-carboxylate [cytosol]

35. P5C exporter
   1-Pyrroline-5-carboxylate [mitochondrion] => 1-Pyrroline-5-carboxylate [cytosol]

36. Fum exporter
   Fumarate [chloroplast] => Fumarate [cytosol] Closed in the default model.

37. H-Cys exporter
   Homocysteine [chloroplast] => Homocysteine [cytosol]

38. orO exporter
   Orotate [mitochondrion] => Orotate [cytosol] Closed in the default model.

39. DHO shuffle
   Dihydroorotate [chloroplast] => Dihydroorotate [cytosol] Closed in the default model.

40. DHO shuffle
   Dihydroorotate [cytosol] => Dihydroorotate [mitochondrion] Closed in the default model.

41. O2 diffusion
   O2, oxygen [cytosol] <=> O2, oxygen [chloroplast]

42. O2 diffusion
   O2, oxygen [cytosol] <=> O2, oxygen [mitochondrion]

43. O2 diffusion
   O2, oxygen [cytosol] <=> O2, oxygen [peroxisome]

44. CO2 diffusion
   CO2, carbon dioxide [cytosol] <=> CO2, carbon dioxide [chloroplast]

45. CO2 diffusion
   CO2, carbon dioxide [cytosol] => CO2, carbon dioxide [mitochondrion] Closed in the default model.

46. H2O diffusion
   H2O, water [cytosol] <=> H2O, water [chloroplast]

47. H2O diffusion
   H2O, water [cytosol] <=> H2O, water [mitochondrion]

48. H2O diffusion
   H2O, water [cytosol] <=> H2O, water [peroxisome]

49. Proton diffusion
   H+, proton [cytosol] => H+, proton [peroxisome] Closed in the default model.

50. NH4 diffusion
   Ammonia [cytosol] <=> Ammonia [chloroplast]

51. NH4 diffusion
   Ammonia [cytosol] => Ammonia [mitochondrion] Closed in the default model.

52. H2S diffusion
   Hydrogen sulfide [cytosol] => Hydrogen sulfide [chloroplast] Closed in the default model.

53. H2S diffusion
   Hydrogen sulfide [cytosol] <=> Hydrogen sulfide [mitochondrion]

54. AC diffusion
   Acetate [cytosol] <=> Acetate [chloroplast]

55. AC diffusion
   Acetate [cytosol] <=> Acetate [mitochondrion]

56. Pyr diffusion
   Pyruvate [cytosol] <=> Pyruvate [chloroplast]

57. Pyr diffusion
   Pyruvate [cytosol] <=> Pyruvate [mitochondrion]

58. Pyr diffusion
   Pyruvate [cytosol] <=> Pyruvate [peroxisome]

59. GCEA diffusion
   Glycerate [cytosol] <=> Glycerate [peroxisome]

60. OAA diffusion
   Oxaloacetate [cytosol] <=> Oxaloacetate [peroxisome]

61. KG diffusion
   alpha-Ketoglutarate, 2-Oxoglutarate [cytosol] => alpha-Ketoglutarate, 2-Oxoglutarate [peroxisome] Closed in the default model.

62. Asn diffusion
   Asparagine [cytosol] => H+, proton [peroxisome] + Asparagine [peroxisome] Closed in the default model.

63. Asp diffusion
   Aspartate [cytosol] => Aspartate [peroxisome] Closed in the default model.

64. Cys diffusion
   Cysteine [cytosol] => Cysteine [peroxisome] Closed in the default model.

65. Gln diffusion
   Glutamine [cytosol] => H+, proton [peroxisome] + Glutamine [peroxisome] Closed in the default model.

66. Gly diffusion
   Glycine [cytosol] <=> Glycine [peroxisome]

67. Met diffusion
   Methionine [cytosol] => Methionine [peroxisome] Closed in the default model.

68. Pro diffusion
   Proline [cytosol] <=> Proline [peroxisome]

69. Ala exporter
   Alanine [chloroplast] => Alanine [cytosol]

70. B0,+-type amino acid transporter 1
   Alanine [cytosol] <=> Alanine [mitochondrion]

71. Ala diffusion
   Alanine [cytosol] <=> Alanine [peroxisome]

72. Arg exporter
   Arginine [chloroplast] => Arginine [cytosol] Closed in the default model.

73. B0,+-type amino acid transporter 1
   Arginine [cytosol] => Arginine [mitochondrion] Closed in the default model.

74. Basic amino acid carriers
   Histidine [mitochondrion] + Arginine [cytosol] => Histidine [cytosol] + Arginine [mitochondrion] Closed in the default model.

75. His diffusion
   Histidine [cytosol] => Histidine [peroxisome] Closed in the default model.

76. His importer
   Histidine [cytosol] => Histidine [mitochondrion] Closed in the default model.

77. Basic amino acid carriers
   Lysine [mitochondrion] + Arginine [cytosol] => Lysine [cytosol] + Arginine [mitochondrion] Closed in the default model.

78. B0,+-type amino acid transporter 1
   Lysine [cytosol] => Lysine [mitochondrion] Closed in the default model.

79. Lys diffusion
   Lysine [cytosol] => Lysine [peroxisome] Closed in the default model.

80. Arg diffusion
   Arginine [cytosol] => Arginine [peroxisome] Closed in the default model.

81. Asn importer
   Asparagine [cytosol] => Asparagine [chloroplast] + H+, proton [chloroplast] Closed in the default model.

82. PRPP exporter
   5-Phosphoribosyl 1-pyrophosphate [chloroplast] + H+, proton [chloroplast] => 5-Phosphoribosyl 1-pyrophosphate [cytosol]

83. Asn importer
   Asparagine [cytosol] => Asparagine [mitochondrion] Closed in the default model.

84. His exporter
   Histidine [chloroplast] => Histidine [cytosol] Closed in the default model.

85. Ile exporter
   Isoleucine [chloroplast] => Isoleucine [cytosol] Closed in the default model.

86. Ile diffusion
   Isoleucine [cytosol] => Isoleucine [peroxisome] Closed in the default model.

87. Ile importer
   Isoleucine [cytosol] => Isoleucine [mitochondrion] Closed in the default model.

88. Leu exporter
   Leucine [chloroplast] => Leucine [cytosol] Closed in the default model.

89. Leu diffusion
   Leucine [cytosol] => Leucine [peroxisome] Closed in the default model.

90. Leu importer
   Leucine [cytosol] => Leucine [mitochondrion] Closed in the default model.

91. Lys exporter
   Lysine [chloroplast] => Lysine [cytosol] Closed in the default model.

92. Met importer
   Methionine [cytosol] => Methionine [chloroplast] Closed in the default model.

93. Met importer
   Methionine [cytosol] => Methionine [mitochondrion] Closed in the default model.

94. Phe exporter
   Phenylalanine [chloroplast] => Phenylalanine [cytosol]

95. Phe diffusion
   Phenylalanine [cytosol] => Phenylalanine [peroxisome] Closed in the default model.

96. Phe importer
   Phenylalanine [cytosol] => Phenylalanine [mitochondrion] Closed in the default model.

97. Pro importer
   Proline [cytosol] => Proline [chloroplast] Closed in the default model.

98. Ser exporter
   Serine [chloroplast] => Serine [cytosol] Closed in the default model.

99. Ser diffusion
   Serine [cytosol] <=> Serine [peroxisome]

100. Ser importer
   Serine [cytosol] => Serine [mitochondrion]

101. Gly/Ser shuffle
   Glycine [cytosol] + Serine [mitochondrion] => Glycine [mitochondrion] + Serine [cytosol] Closed in the default model.

102. Thr exporter
   Threonine [chloroplast] => Threonine [cytosol]

103. Thr diffusion
   Threonine [cytosol] => Threonine [peroxisome] Closed in the default model.

104. Thr importer
   Threonine [cytosol] => Threonine [mitochondrion] Closed in the default model.

105. Trp exporter
   Tryptophan [chloroplast] => Tryptophan [cytosol] Closed in the default model.

106. Trp diffusion
   Tryptophan [cytosol] => Tryptophan [peroxisome] Closed in the default model.

107. Trp importer
   Tryptophan [cytosol] => Tryptophan [mitochondrion] Closed in the default model.

108. Tyr exporter
   Tyrosine [chloroplast] => Tyrosine [cytosol]

109. Tyr diffusion
   Tyrosine [cytosol] => Tyrosine [peroxisome] Closed in the default model.

110. Tyr importer
   Tyrosine [cytosol] => Tyrosine [mitochondrion] Closed in the default model.

111. Val exporter
   Valine [chloroplast] => Valine [cytosol]

112. Val diffusion
   Valine [cytosol] => Valine [peroxisome] Closed in the default model.

113. Val importer
   Valine [cytosol] => Valine [mitochondrion] Closed in the default model.

114. Dicarboxylate carrier
   Malate [cytosol] + Orthophosphate [mitochondrion] => Orthophosphate [cytosol] + Malate [mitochondrion] Closed in the default model.

115. Dicarboxylate transporter
   alpha-Ketoglutarate, 2-Oxoglutarate [cytosol] + Malate [chloroplast] => alpha-Ketoglutarate, 2-Oxoglutarate [chloroplast] + Malate [cytosol] Closed in the default model.

116. Dicarboxylate transporter
   Malate [cytosol] + Glutamate [chloroplast] => Malate [chloroplast] + Glutamate [cytosol] Closed in the default model.

117. B0,+-type amino acid transporter 1
   Glutamate [cytosol] => Glutamate [mitochondrion] Closed in the default model.

118. Pro/Glu antiporter
   Proline [cytosol] + Glutamate [mitochondrion] => Proline [mitochondrion] + Glutamate [cytosol]

119. Glu diffusion
   Glutamate [cytosol] => Glutamate [peroxisome] Closed in the default model.

120. Glu importer
   Glutamate [cytosol] => Glutamate [chloroplast] Closed in the default model.

121. Di-/ri-carboxylate carrier
   Citrate [mitochondrion] + Malate [cytosol] => Citrate [cytosol] + Malate [mitochondrion] Closed in the default model.

122. Di-/ri-carboxylate carrier
   Malate [cytosol] + Isocitrate [mitochondrion] => Malate [mitochondrion] + Isocitrate [cytosol] Closed in the default model.

123. Di-/ri-carboxylate carrier
   Malate [cytosol] + cis-Aconitate [mitochondrion] => cis-Aconitate [cytosol] + Malate [mitochondrion] Closed in the default model.

124. Mal diffusion
   Malate [cytosol] <=> Malate [peroxisome]

Subsystem: transport